Pathway: Bacterial secretion system - Bacillus sp. V3
KEGG pathway bacv03070
Organism: Bacillus sp. V3 (Prokaryotes > Bacteria > Bacilli > Bacillus)
Projected from a reference pathway through KEGG orthologs, so not all of it need apply to this organism.
Only part of this genome's gene assignments is listed here.
Class: Environmental Information Processing > Membrane transport

Genes:
* secA (I7V34_13800): preprotein translocase subunit SecA [K03070; EC 7.4.2.8]
* secE (I7V34_17280): preprotein translocase subunit SecE [K03073]
* secG (I7V34_13325): preprotein translocase subunit SecG [K03075]
* secY (I7V34_17455): preprotein translocase subunit SecY [K03076]
* ffh (I7V34_03745): signal recognition particle subunit SRP54 [K03106; EC 3.6.5.4]
* ftsY (I7V34_03735): fused signal recognition particle receptor [K03110]
* tatC (I7V34_18110): sec-independent protein translocase protein TatC [K03118]
* tatC (I7V34_20815): sec-independent protein translocase protein TatC [K03118]
* yajC (I7V34_10585): preprotein translocase subunit YajC [K03210]
* yidC (I7V34_14780): YidC/Oxa1 family membrane protein insertase [K03217]
* spoIIIJ (I7V34_16610): YidC/Oxa1 family membrane protein insertase [K03217]
* secDF (I7V34_10555): SecD/SecF fusion protein [K12257]
